adenosylcobalamin salvage from cobalamin in an organism or community that the file does not name
Subsystem of ec042 (PaulineGHG/aucomana), a genome-scale metabolic model of an organism or community that the file does not name. It holds 5 reactions and 3 genes.

- cob(I)alamin-[corrinoid adenosyltranferase] + ATP => adenosylcob(III)alamin-[corrinoid adenosyltranferase] + triphosphate in the cytosol. cobinamide adenosyltransferase (cobalamine adenosyltransferase), encoded by (EC042_0748 and EC042_1395) or (EC042_2658).
- adenosylcob(III)alamin-[corrinoid adenosyltranferase] => adenosylcobalamin + a in the cytosol. cobinamide adenosyltransferase (cobalamine adenosyltransferase), encoded by (EC042_0748 and EC042_1395) or (EC042_2658).
- cob(II)alamin + a => cob(II)alamin-[corrinoid adenosyltranferase] in the cytosol. cobinamide adenosyltransferase (cobalamine adenosyltransferase), encoded by (EC042_0748 and EC042_1395) or (EC042_2658).
- 2 cob(II)alamin-[corrinoid adenosyltranferase] + a [reduced flavoprotein] => 2 cob(I)alamin-[corrinoid adenosyltranferase] + an [oxidized flavoprotein] + 2 H+ in the cytosol. RXN-19334, no gene assigned.
- 2 cob(I)alamin + an [oxidized flavoprotein] + 2 H+ => 2 cob(II)alamin + a [reduced flavoprotein] in the cytosol. RXN-19341, no gene assigned.

Genes: EC042_0748, EC042_1395, EC042_2658